De Novo Triacylglycerol Biosynthesis TG(i-21:0/a-13:0/a-13:0) (SMP0111388, PW112431)

Organism: Bos taurus
Category: Metabolic

Summary:
A triglyceride (TG, triacylglycerol, TAG, or triacylglyceride) is an ester derived from glycerol and three fatty acids. Triglycerides are the main constituents of body fat in humans and other animals, as well as vegetable fat. They are also present in the blood to enable the bidirectional transference of adipose fat and blood glucose from the liver, and are a major component of human skin oils (Wikipedia). De novo biosynthesis of triglycerides is also known as the phosphatidic acid pathway, and it is mainly associated with the liver and adipose tissue. All membrane-localized enzymes are coloured dark green in the image. First, dihydroxyacetone phosphate (or glycerone phosphate) from glycolysis is used by the cytosolic enzyme glycerol-3-phosphate dehydrogenase [NAD(+)] to synthesize sn-glycerol 3-phosphate. Second, the mitochondrial outer membrane enzyme glycerol-3-phosphate acyltransferase esterifies an acyl-group to the sn-1 position of sn-glycerol 3-phosphate to form 1-acyl-sn-glycerol 3-phosphate (lysophosphatidic acid or LPA). The next three steps are localized to the endoplasmic reticulum membrane. The enzyme 1-acyl-sn-glycerol-3-phosphate acyltransferase converts LPA into phosphatidic acid (1,2-diacyl-sn-glycerol 3-phosphate) by esterifying an acyl-group to the sn-2 position of the glycerol backbone. Next, magnesium-dependent phosphatidate phosphatase catalyzes the conversion of phosphatidic acid into diacylglycerol. Last, the enzyme diacylglycerol O-acyltransferase synthesizes triacylglycerol from diacylglycerol and a fatty acyl-CoA.

Reactions and transport:
1. NADH + Dihydroxyacetone phosphate + Hydrogen Ion => NAD + Glycerol 3-phosphate; catalysed by Glycerol-3-phosphate dehydrogenase [NAD(+)], cytoplasmic (GPD1)
2. Isoheneicosanoyl-CoA + Glycerol 3-phosphate => Coenzyme A + LPA(i-21:0/0:0); catalysed by Dihydroxyacetone phosphate acyltransferase (GNPAT)
3. Transport: LPA(i-21:0/0:0) [Mitochondrial Outer Membrane] => LPA(i-21:0/0:0) [Endoplasmic Reticulum Membrane]
4. Anteisotridecanoyl-CoA + LPA(i-21:0/0:0) => Coenzyme A + PA(i-21:0/a-13:0); catalysed by 1-acyl-sn-glycerol-3-phosphate acyltransferase alpha (AGPAT1)
5. Water + PA(i-21:0/a-13:0) => DG(i-21:0/a-13:0/0:0) + Phosphate; catalysed by Lipin 1 (LPIN1)
6. DG(i-21:0/a-13:0/0:0) + Anteisotridecanoyl-CoA => Coenzyme A + TG(i-21:0/a-13:0/a-13:0); catalysed by Diacylglycerol O-acyltransferase 1 (DGAT1)

Linked pathways:
Glycolysis via Dihydroxyacetone phosphate

Proteins:
Glycerol-3-phosphate dehydrogenase [NAD(+)], cytoplasmic (GPD1, Q5EA88); Dihydroxyacetone phosphate acyltransferase (GNPAT, A4IF87); Lipin 1 (LPIN1, E1BPE8); Diacylglycerol O-acyltransferase 1 (DGAT1, Q8MK44); 1-acyl-sn-glycerol-3-phosphate acyltransferase alpha (AGPAT1, Q95JH2)

Metabolites:
Anteisotridecanoyl-CoA; Coenzyme A; DG(i-21:0/a-13:0/0:0); Dihydroxyacetone phosphate; Glycerol 3-phosphate; Hydrogen Ion; Isoheneicosanoyl-CoA; LPA(i-21:0/0:0); NAD; NADH; PA(i-21:0/a-13:0); Phosphate; TG(i-21:0/a-13:0/a-13:0); Water